Brevundimonas-naejangsanensis (paromita98/RECONSTRUCTION-OF-GENOME-SCALE-METABOLIC-MODEL): stellatic acid biosynthesis
Organism: Brevundimonas naejangsanensis
3 reactions.

reaction | equation | compartment | EC | gene rule | PMID
rxn01213_c0: Dimethylallyl-diphosphate:isopentenyl-diphosphate | Isopentenyldiphosphate + DMAPP <=> PPi + H+ + Geranyldiphosphate | cytosol | 2.5.1.1 | - | -
rxn01466_c0: Geranyl-diphosphate:isopentenyl-diphosphate geranyltrans-transferase | Isopentenyldiphosphate + Geranyldiphosphate => PPi + H+ + Farnesyldiphosphate | cytosol | 2.5.1.10 | - | -
rxn01486_c0: trans,trans-Farnesyl-diphosphate:isopentenyl-diphosphate farnesyltranstransferase | Isopentenyldiphosphate + Farnesyldiphosphate => PPi + H+ + Geranylgeranyl diphosphate | cytosol | 2.5.1.29 | - | -